AGORA2 Escherichia coli 201600 1: Glutathione metabolism
Organism: Escherichia coli 201600 1
11 reactions and 24 genes.

1. Alanyl Aminopeptidase (Cys-Gly) (AMPTASECG), EC 3.4.11.1, 3.4.11.2, 3.4.11.23, 3.4.13.-, 3.4.13.18
   L-cysteinylglycine + H2O → L-cysteine + Glycine  (cytosol)
   Genes: (EC2016001_RS02890 or WP_001018194.1) or EC2016001_RS01365 or EC2016001_RS15930 or EC2016001_RS07745 or EC2016001_RS03260 or EC2016001_RS07025 or (EC2016001_RS16675 or WP_000133580.1) or (EC2016001_RS01700 or EC2016001_RS07025)
   Rhea 28786; KEGG R00899; MetaNetX MNXR95828

2. Gamma-Glutamylcysteine Synthetase (GLUCYS), EC 6.3.2.2
   ATP + L-cysteine + L-glutamate → ADP + gamma-L-Glutamyl-L-cysteine + H+ + phosphate  (cytosol)
   Genes: WP_000611804.1 or WP_001130655.1 or EC2016001_RS17620
   Rhea 13288; KEGG R00894; MetaNetX MNXR100074

3. Glutathione Synthetase (GTHS), EC 6.3.2.3
   ATP + gamma-L-Glutamyl-L-cysteine + Glycine → ADP + Reduced glutathione + H+ + phosphate  (cytosol)
   Genes: EC2016001_RS19015 or WP_000593273.1
   Rhea 13560; KEGG R00497; MetaNetX MNXR100450

4. Glutathione: 15-HPETE oxidoreductase (GOR)
   15(S)-HPETE(1-) + 2 Reduced glutathione ⇌ Oxidized glutathione + H2O + (15S)-15-Hydroxy-5,8,11-cis-13-trans-eicosatetraenoate  (cytosol)
   Genes: EC2016001_RS12020 or WP_001154168.1

5. glutathione disulfide reductase (GTHRD), EC 1.8.1.7
   2 Reduced glutathione + NADP+ ⇌ Oxidized glutathione + H+ + NADPH  (cytosol)
   Genes: WP_000160808.1 or EC2016001_RS21950
   MetaNetX MNXR2826

6. Glutathione Peroxidase (GTHP), EC 1.11.1.9
   2 Reduced glutathione + Hydrogen peroxide → Oxidized glutathione + 2 H2O  (cytosol)
   Genes: (EC2016001_RS12020 or WP_001154168.1) or (WP_001154168.1 or EC2016001_RS12020)
   MetaNetX MNXR2828

7. 5-Oxoproline Amidohydrolase (ATP-Hydrolysing) (Ir) (OPAHir), EC 3.5.2.9
   5-oxoprolinate + ATP + 2 H2O → ADP + L-glutamate + H+ + phosphate  (cytosol)
   Genes: EC2016001_RS18965 or WP_000105566.1
   MetaNetX MNXR33124

8. (5-Glutamyl)-peptide:amino-acid 5-glutamyltransferase (5GLUP5T1), EC 2.3.2.2
   L-3-Cyanoalanine + L-glutamate + H+ ⇌ gamma-Glutamyl-beta-cyanoalanine + H2O  (cytosol)
   Genes: WP_000595093.1 or EC2016001_RS21645
   MetaNetX MNXR74185

9. (5-Glutamyl)-peptide:amino-acid 5-glutamyltransferase (5GLUP5T2), EC 2.3.2.2
   L-3-Cyanoalanine + L-glutamate + 2 H+ → gamma-Glutamyl-3-aminopropiononitrile + CO2 + H2O  (cytosol)
   Genes: EC2016001_RS21645 or WP_000595093.1
   MetaNetX MNXR79647

10. Gamma-glutamyltransferase (GGTA), EC 2.3.2.2
   L-cysteinylglycine + L-glutamate → Reduced glutathione + H2O  (cytosol)
   Genes: WP_000595093.1 or EC2016001_RS21645
   MetaNetX MNXR31648

11. trypanothione:hydroperoxide oxidoreductase (TPTHOR)
   N1,N8-Bis(glutathionyl)spermidine + Hydroperoxide ⇌ H2O + ROH + Trypanothione disulfide  (cytosol)
   Genes: WP_001068682.1

Genes: WP_000595093.1, EC2016001_RS21645, EC2016001_RS02890, WP_001018194.1, EC2016001_RS01365, EC2016001_RS15930, EC2016001_RS07745, EC2016001_RS03260, EC2016001_RS07025, EC2016001_RS16675, WP_000133580.1, EC2016001_RS01700, WP_000611804.1, WP_001130655.1, EC2016001_RS17620, EC2016001_RS12020, WP_001154168.1, WP_000160808.1, EC2016001_RS21950, EC2016001_RS19015, WP_000593273.1, EC2016001_RS18965, WP_000105566.1, WP_001068682.1